One subsystem of Path2Models BMID000000141296, a genome-scale metabolic model of Pyrococcus abyssi (strain GE5 / Orsay): 3 reactions and 5 genes.
The model assigns no subsystems; reactions are grouped by the KEGG pathway of their KEGG reaction, so a group may be only a fragment of its pathway. Arrows are two-way because the pipeline did not curate directions.

1. 5,10-Methylenetetrahydrofolate:glycine hydroxymethyltransferase, EC 2.1.2.1
   (6R)-5,10-methylenetetrahydrofolate + H2O + glycine <=> L-serine + (6S)-5,6,7,8-tetrahydrofolate  (intracellular)
   Genes: PAB2018 or PAB1638

2. L-Asparagine amidohydrolase, EC 3.5.1.1, 3.5.1.38, 3.5.5.4
   NH4(+) + L-aspartate(1-) <=> L-asparagine zwitterion + H2O  (intracellular)
   Genes: PAB2294 or PAB0750 or PAB1605

3. L-aspartate:ammonia ligase (AMP-forming), EC 6.3.1.1, 6.3.5.4
   H(+) + diphosphate(3-) + AMP + L-asparagine zwitterion <=> NH4(+) + ATP + L-aspartate(1-)  (intracellular)
   Genes: PAB0750 or PAB1605 or PAB2294

Subsystem: Cyanoamino acid metabolism